1,3-propanediol biosynthesis (engineered) in an organism or community that the file does not name
Subsystem of output_orthofinder_from_LF82 (PaulineGHG/aucomana), a genome-scale metabolic model of an organism or community that the file does not name. It holds 4 reactions and 6 genes.

- D-glucopyranose + ATP -> D-glucopyranose 6-phosphate + ADP + H+ in the cytosol. glucokinase, encoded by UTI89_C2720.
- D-glucopyranose 6-phosphate <-> β-D-fructofuranose 6-phosphate in the cytosol. glucose-6-phosphate isomerase, encoded by UTI89_C4593.
- ATP + β-D-fructofuranose 6-phosphate -> H+ + ADP + β-D-fructose 1,6-bisphosphate in the cytosol. 6-phosphofructokinase isozyme 2, encoded by (UTI89_C1916) or (UTI89_C4499).
- β-D-fructose 1,6-bisphosphate <-> glycerone phosphate + D-glyceraldehyde 3-phosphate in the cytosol. Fructose-bisphosphate aldolase, encoded by (UTI89_C3308) or (UTI89_C4005).

Genes: UTI89_C1916, UTI89_C4499, UTI89_C3308, UTI89_C4005, UTI89_C2720, UTI89_C4593